Redox Metabolism in an organism or community that the file does not name
Subsystem of SRR9206259.asm1 (Gibbons-Lab/2021_microbiome_course_data), a genome-scale metabolic model of an organism or community that the file does not name. It holds 4 reactions and 4 genes.
The model file names no subsystems; reactions are grouped by the subsystem or pathway that their identifiers have in BiGG, VMH, KEGG or MetaCyc, so a group may be only a fragment of its pathway.

reaction | equation | compartment | EC | gene rule | PMID
CYTBD2 | 2 H+ [cytosol] + Menaquinol 8 [cytosol] + 0.5 O2 [cytosol] → H2O [cytosol] + 2 H+ [extracellular space] + Menaquinone 8 [cytosol] | several | - | k141_0_112 and k141_51_70 | -
Nitronate Monooxygenase | Ethanolamine + Reduced FMN + O2 → Acetaldehyde + FMN C17H19N4O9P + Nitrite + 6 H+ | cytosol | - | k141_20_20 | -
CMCBTFL | Carboxymycobactin T (R=8 carbon, final carbon is carboxyl group) [cytosol] + Iron (Fe3+) [extracellular space] → Iron(III) chelated carboxymycobactin T (R=8 carbon, final carbon is carboxyl group) [cytosol] | several | - | k141_48_94 | -
CMCBTFU | Iron(III) chelated carboxymycobactin T (R=8 carbon, final carbon is carboxyl group) → Carboxymycobactin T (R=8 carbon, final carbon is carboxyl group) + Iron (Fe3+) + H+ | cytosol | - | k141_48_94 | -